Organism: Prevotella timonensis CRIS 5C-B1
Category: Metabolite Pathway / Metabolic
Propagated by homology from SMP0001771

Summary
Phospholipids are membrane components in E. coli. The major phospholipids of E. coli are phosphatidylethanolamine, phosphatidylglycerol, and cardiolipin. All phospholipids contain sn-glycerol-3-phosphate esterified with fatty acids at the sn-1 and sn-2 positions. The reaction starts from a glycerone phosphate (dihydroxyacetone phosphate) produced in glycolysis. The glycerone phosphate is transformed into an sn-glycerol 3-phosphate (glycerol 3 phosphate) by NADPH-driven glycerol-3-phosphate dehydrogenase. sn-Glycerol 3-phosphate is transformed to a 1-acyl-sn-glycerol 3-phosphate (lysophosphatidic acid). This can be achieved by an sn-glycerol-3-phosphate acyltransferase that interacts either with a long-chain acyl-CoA or with an acyl-[acp]. The 1-acyl-sn-glycerol 3-phosphate is transformed into a 1,2-diacyl-sn-glycerol 3-phosphate (phosphatidic acid) through a 1-acylglycerol-3-phosphate O-acyltransferase. This compound is then converted into a CPD-diacylglycerol through a CTP phosphatidate cytididyltransferase. CPD-diacylglycerol can be transformed either into an L-1-phosphatidylserine or an L-1-phosphatidylglycerol-phosphate through a phosphatidylserine synthase or a phosphatidylglycerophosphate synthase, respectively. The L-1-phosphatidylserine transforms into L-1-phosphatidylethanolamine through a phosphatidylserine decarboxylase. On the other hand, L-1-phosphatidylglycerol-phosphate gets transformed into an L-1-phosphatidyl-glycerol through a phosphatidylglycerophosphatase. These 2 products combine to produce a cardiolipin and an ethanolamine. The L-1 phosphatidyl-glycerol can also interact with cardiolipin synthase resulting in a glycerol and a cardiolipin.

Pathway: Phospholipid Biosynthesis CL(10:0/18:1(9Z)/10:0/18:1(9Z)) (SMP0559650)